Teichoic acid biosynthesis - Paenibacillus sp. FSL H7-0357
KEGG pathway paeh00552
Organism: Paenibacillus sp. FSL H7-0357 (Prokaryotes > Bacteria > Bacilli > Paenibacillus)
Genes are placed on KEGG's reference pathway by orthology. The organism may not use every step.
Class: Metabolism > Glycan biosynthesis and metabolism

Teichoic acids (TAs) are a class of cell surface glycopolymers found in the cell wall of Gram-positive bacteria. They are anionic polymers consisting of glycerol phosphate (GroP) or ribitol phosphate (RboP) repeat units linked by phosphodiester bonds. There are two types of teichoic acids: wall teichoic acid (WTA), which is attached to peptidoglycan by a disaccharide linkage unit, and lipoteichoic acid (LTA), which is attached to the plasma membrane by the Glc-DAG anchor. The repat units of both WTA and LTA may further be modified by glycosyl residues and/or D-alanine esters, generating structural variations.

Reactions
- di-trans,poly-cis-Undecaprenyl diphosphate => di-trans,poly-cis-Undecaprenyl phosphate. di-trans,poly-cis-Undecaprenyl diphosphate + H2O <=> di-trans,poly-cis-Undecaprenyl phosphate + Orthophosphate (R05627, EC 3.6.1.27). Catalysed by undecaprenyl-diphosphatase: H70357_10435, H70357_17490, H70357_19835, H70357_25370.
- UDP-N-acetyl-D-glucosamine + di-trans,poly-cis-Undecaprenyl phosphate => N-Acetyl-alpha-D-glucosaminyl-diphospho-ditrans,octacis-undecaprenol. UDP-N-acetyl-D-glucosamine + di-trans,poly-cis-Undecaprenyl phosphate <=> N-Acetyl-alpha-D-glucosaminyl-diphospho-ditrans,octacis-undecaprenol + UMP (R12859, EC 2.7.8.33). Catalysed by UDP-GlcNAc:undecaprenyl-phosphate/decaprenyl-phosphate GlcNAc-1-phosphate transferase: H70357_32785.
- N-Acetyl-alpha-D-glucosaminyl-diphospho-ditrans,octacis-undecaprenol + UDP-N-acetyl-D-mannosamine => N-Acetyl-beta-D-mannosaminyl-(1->4)-N-acetyl-alpha-D-glucosaminyl-diphospho-ditrans,octacis-undecaprenol. UDP-N-acetyl-D-mannosamine + N-Acetyl-alpha-D-glucosaminyl-diphospho-ditrans,octacis-undecaprenol <=> N-Acetyl-beta-D-mannosaminyl-(1->4)-N-acetyl-alpha-D-glucosaminyl-diphospho-ditrans,octacis-undecaprenol + UDP (R06129, EC 2.4.1.187). Catalysed by N-acetylglucosaminyldiphosphoundecaprenol N-acetyl-beta-D-mannosaminyltransferase: H70357_04970, H70357_32790.
- UDP-D-glucose + 1,2-Diacyl-sn-glycerol => beta-Glc-DAG. UDP-D-glucose + 1,2-Diacyl-sn-glycerol <=> UDP + beta-Glc-DAG (R12898, EC 2.4.1.315). Catalysed by processive 1,2-diacylglycerol beta-glucosyltransferase: H70357_05655, H70357_07155.
- UDP-D-glucose + beta-Glc-DAG => Glc2-DAG. UDP-D-glucose + beta-Glc-DAG <=> UDP + Glc2-DAG (R12899, EC 2.4.1.315). Catalysed by processive 1,2-diacylglycerol beta-glucosyltransferase: H70357_05655, H70357_07155.

Other genes on the map
- H70357_03125: transcriptional regulator [K01005; EC 2.7.8.-]
- H70357_26730: transcriptional regulator [K01005; EC 2.7.8.-]
- H70357_35235: transcriptional regulator [K01005; EC 2.7.8.-]
